One subsystem of AGORA2 Escherichia coli DEC7B, a genome-scale metabolic model of Escherichia coli DEC7B, version 2.01: 22 reactions and 37 genes.

1. Aminoacetone:Oxygen Oxidoreductase (Deaminating) (Flavin-Containing), EC 1.4.3.21, 1.4.3.4, 1.4.3.6
   ammonioacetone + H2O + O2 => Hydrogen peroxide + methylglyoxal + Ammonium  (cytosol)
   Genes: ECDEC7B_RS16795

2. aspartate kinase, irreversible
   L-aspartate + ATP => 4-Phospho-L-aspartate + ADP  (cytosol)
   Genes: 868166.3.4169.peg or 868166.3.4253.peg or 868166.3.4649.peg

3. aspartate-semialdehyde dehydrogenase, EC 1.2.1.11
   L-Aspartate 4-semialdehyde + NADP+ + phosphate <=> 4-Phospho-L-aspartate + H+ + NADPH  (cytosol)
   Genes: 868166.3.2532_2.peg or 868166.3.3630_2.peg

4. choline dehydrogenase, EC 1.1.1.-, 1.1.1.1
   Choline + NAD+ => betaine aldehyde + H+ + NADH  (cytosol)
   Genes: ECDEC7B_RS21865 or (ECDEC7B_RS02600 or ECDEC7B_RS17370 or ECDEC7B_RS16380 or WP_001058802.1 or ECDEC7B_RS06015 or ECDEC7B_RS21795 or WP_000741518.1)

5. betaine-aldehyde dehydrogenase, EC 1.2.1.8
   betaine aldehyde + H2O + NAD+ => glycine betaine + 2 H+ + NADH  (cytosol)
   Genes: ECDEC7B_RS21860

6. betaine-aldehyde dehydrogenase, EC 1.2.1.8
   betaine aldehyde + H2O + NADP+ => glycine betaine + 2 H+ + NADPH  (cytosol)
   Genes: ECDEC7B_RS21860

7. homoserine dehydrogenase (NADH), EC 1.1.1.3
   L-homoserine + NAD+ <=> L-Aspartate 4-semialdehyde + H+ + NADH  (cytosol)
   Genes: 868166.3.4169_1.peg or 868166.3.4649_1.peg

8. homoserine dehydrogenase (NADPH), EC 1.1.1.3
   L-homoserine + NADP+ <=> L-Aspartate 4-semialdehyde + H+ + NADPH  (cytosol)
   Genes: 868166.3.4169.peg or 868166.3.4649.peg

9. homoserine kinase, EC 2.7.1.39
   ATP + L-homoserine => ADP + H+ + O-phosphonato-L-homoserine(2-)  (cytosol)
   Genes: 868166.3.4650_6.peg

10. Threonine Synthase, EC 4.2.3.1
   H2O + O-phosphonato-L-homoserine(2-) => phosphate + L-threonine  (cytosol)
   Genes: 868166.3.4651.peg

11. Threonine aldolase
   L-threonine => Acetaldehyde + Glycine  (cytosol)
   Genes: 868166.3.963.peg

12. glycine-cleavage complex, EC 1.4.4.2
   Glycine + H+ + Lipoylprotein => S-Aminomethyldihydrolipoylprotein + CO2  (cytosol)
   Genes: ECDEC7B_RS09430

13. glycine cleavage complex, EC 2.1.2.10
   S-Aminomethyldihydrolipoylprotein + 5,6,7,8-Tetrahydrofolate => Dihydrolipolprotein + 5,10-Methylenetetrahydrofolate + Ammonium  (cytosol)
   Genes: (ECDEC7B_RS09420 and ECDEC7B_RS09425) or (WP_001028614.1 or ECDEC7B_RS11245)

14. glycine-cleavage complex, EC 1.8.1.4
   Dihydrolipolprotein + NAD+ => H+ + Lipoylprotein + NADH  (cytosol)
   Genes: ECDEC7B_RS23075 or (ECDEC7B_RS09430 and ECDEC7B_RS09425) or (unknown gene and ECDEC7B_RS09425 and unknown gene)

15. Glycine Hydroxymethyltransferase, Reversible, EC 2.1.2.1
   L-serine + 5,6,7,8-Tetrahydrofolate <=> Glycine + H2O + 5,10-Methylenetetrahydrofolate  (cytosol)
   Genes: 868166.3.2748.peg

16. glycine C-acetyltransferase, EC 2.3.1.29
   Acetyl-CoA + Glycine <=> L-2-amino-3-oxobutanoic acid + CoA  (cytosol)
   Genes: 868166.3.3170_5.peg or 868166.3.3838_4.peg

17. L-threonine dehydrogenase, EC 1.1.1.103
   NAD+ + L-threonine => L-2-amino-3-oxobutanoic acid + H+ + NADH  (cytosol)
   Genes: 868166.3.3837.peg

18. L-Threonine Deaminase, EC 4.3.1.19
   L-threonine => 2-Oxobutanoate + Ammonium  (cytosol)
   Genes: 868166.3.3308_2.peg or 868166.3.3995_3.peg

19. O-carbamoyl-L-serine ammonia-lyase (decarboxylating; pyruvate-forming)
   H2O + H+ + O-Carbamoyl-L-serine <=> CO2 + 2 Ammonium + Pyruvate  (cytosol)
   Genes: WP_000626368.1

20. Phosphoserine Transaminase, EC 2.6.1.52
   3-phosphonatooxypyruvate(3-) + L-glutamate => 2-Oxoglutarate + O-Phospho-L-serine  (cytosol)
   Genes: 868166.3.1026_2.peg

21. Phosphoserine Phosphatase (L-Serine), EC 3.1.3.3
   H2O + O-Phospho-L-serine => phosphate + L-serine  (cytosol)
   Genes: 868166.3.4632_4.peg

22. d_Serine deaminase, EC 4.3.1.18
   D-serine => Ammonium + Pyruvate  (cytosol)
   Genes: WP_000426425.1 or ECDEC7B_RS11875

Subsystem: Glycine, serine, alanine, and threonine metabolism